Secondary transporters in an organism or community that the file does not name
Subsystem of lane821s003040_bin.1.o (franciscozorrilla/soil_auxo), a genome-scale metabolic model of an organism or community that the file does not name. It holds 4 reactions and 2 genes.
The model file names no subsystems; reactions are grouped by the subsystem or pathway that their identifiers have in BiGG, VMH, KEGG or MetaCyc, so a group may be only a fragment of its pathway.

reaction | equation | compartment | EC | gene rule | PMID
CAt6 | Calcium [cytosol] + Sodium [extracellular space] ⇌ Calcium [extracellular space] + Sodium [cytosol] | several | - | - | -
CHORt2: Chorismate transport inout via proton symport | Chorismate [extracellular space] + H+ [extracellular space] → Chorismate [cytosol] + H+ [cytosol] | several | - | - | -
DDGLCNt2r: 2-dehydro-3-deoxy-D-gluconate transport via proton symport, reversible | 2-Dehydro-3-deoxy-D-gluconate [extracellular space] + H+ [extracellular space] → 2-Dehydro-3-deoxy-D-gluconate [cytosol] + H+ [cytosol] | several | - | k141_118_flag_0_multi_1301_7908_len_149416_9 | -
SBTt2: D sorbitol transport in via proton symport | H+ [extracellular space] + D-Sorbitol [extracellular space] → H+ [cytosol] + D-Sorbitol [cytosol] | several | - | k141_118_flag_0_multi_1301_7908_len_149416_115 | -

Genes: k141_118_flag_0_multi_1301_7908_len_149416_9, k141_118_flag_0_multi_1301_7908_len_149416_115